One subsystem of Path2Models BMID000000140408, a genome-scale metabolic model of Salmonella enterica subsp. enterica serovar Paratyphi B: 1 reaction and 1 gene.
The model assigns no subsystems; reactions are grouped by the KEGG pathway of their KEGG reaction, so a group may be only a fragment of its pathway. Arrows are two-way because the pipeline did not curate directions.

reaction | equation | compartment | EC | gene rule | PMID
FMNH2:NAD+ oxidoreductase | 1-deoxy-1-(7,8-dimethyl-2,4-dioxo-2H-benzo[g]pteridin-3-id-10(4H)-yl)-5-O-phosphonato-D-ribitol + adenosine 5'-{3-[1-(3-carbamoyl-1,4-dihydropyridin-1-yl)-1,4-anhydro-D-ribitol-5-yl] diphosphate} + 2 H(+) ⇌ 1-deoxy-1-(7,8-dimethyl-2,4-dioxo-1,3,4,5-tetrahydrobenzo[g]pteridin-10(2H)-yl)-5-O-phosphonato-D-ribitol + adenosine 5'-{3-[1-(3-carbamoylpyridinio)-1,4-anhydro-D-ribitol-5-yl] diphosphate} | intracellular | 1.5.1.41 | spq:SPAB_04936 | 9847135

Subsystem: Biosynthesis of type II polyketide products